Secondary transporters in an organism or community that the file does not name
Subsystem of 241209_NGAM_coef_update_GAM (AzizBenA/iABA974_SoF1_GEM), a genome-scale metabolic model of an organism or community that the file does not name. It holds 4 reactions and 1 gene.
The model file names no subsystems; reactions are grouped by the subsystem or pathway that their identifiers have in BiGG, VMH, KEGG or MetaCyc, so a group may be only a fragment of its pathway.

1. CELBt2
   Cellobiose [extracellular space] + H+ [extracellular space] → Cellobiose [cytosol] + H+ [cytosol]
   Genes: AAFOLC_18785

2. GALt2_3
   Beta D-Galactose [extracellular space] + H+ [extracellular space] → Beta D-Galactose [cytosol] + H+ [cytosol]
   Genes: AAFOLC_18785

3. GLCAt2
   Alpha D-glucose [extracellular space] + H+ [extracellular space] → Alpha D-glucose [cytosol] + H+ [cytosol]
   Genes: AAFOLC_18785

4. D sorbitol transport in via proton symport
   H+ [extracellular space] + D-Sorbitol [extracellular space] → H+ [cytosol] + D-Sorbitol [cytosol]
   Genes: AAFOLC_18785
   MetaNetX MNXR104291